Nitrogen cycle - Amycolatopsis thermalba
KEGG pathway athm01310
Organism: Amycolatopsis thermalba (Prokaryotes > Bacteria > Actinomycetota > Amycolatopsis)
Projected from a reference pathway through KEGG orthologs, so not all of it need apply to this organism.
Only part of this genome's gene assignments is listed here.
Class: Pathway map

This map is essentially the same as map00910 Nitrogen metabolism, but an emphasis here is how chemical compounds are transformed as a biogeochemical cycle and how different microorganisms are involved in specific transformation processes represented by KEGG module M numbers. They include: nitrogen fixation of converting atmospheric nitrogen to ammonia by diazotrophs, such as Rhizobium and Klebsiella, nitrification or oxidation of ammonia to nitrite and nitrate by denitrifying bacteria, such as Nitrosospira, denitrification or reduction of nitrate ultimately to molecular nitrogen by denitrifying bacteria, such as Pseudomonas, dissimilatory nitrate reduction from nitrate to ammonia by many bacteria including Enterobacteria, and annamox or anaerobic ammonium oxidation for conversion of nitrite and ammonium ion directly to molecular nitrogen by certain Planctomycetota. In the nitrogen cycle, eukaryotes are involved only in the energy-consuming assimilatory nitrate reduction. More details of organism groups responsible for each transformation step can be viewed from Taxonomy mapping.

## Dissimilatory nitrate reduction, nitrate => ammonia (module M00530, partly present)
Step 1: Nitrate => Nitrite. Nitrite + Acceptor + H2O <=> Nitrate + Reduced acceptor (R00798, EC 1.7.99.-). Catalysed by assimilatory nitrate reductase electron transfer subunit: L1857_07655.
Step 2: Nitrite => Ammonia. Ammonia + 3 NAD+ + 2 H2O <=> Nitrite + 3 NADH + 3 H+ (R00787, EC 1.7.1.15). Catalysed by nitrite reductase (NADH) large subunit: nirB (L1857_07665); nitrite reductase (NADH) small subunit: nirD (L1857_07670).
